One subsystem of 1292.160 (emmamglass/Bacterial_Pathogens_GENRE_Database), a genome-scale metabolic model of Staphylococcus warneri: 6 reactions and 7 genes.
The model file names no subsystems; reactions are grouped by the subsystem or pathway that their identifiers have in BiGG, VMH, KEGG or MetaCyc, so a group may be only a fragment of its pathway.
The model names genes by KEGG entries, such as sdo:SD1155_02755. These are probably homologs, not this organism's own genes.

- 2-Hydroxybutyrate + NAD ⇌ 2-Oxobutyrate + NADH + H+ in the cytosol. 2-Hydroxybutyrate:NAD+ oxidoreductase (EC 1.1.1.27), encoded by sdo:SD1155_02755.
- CoA + 2-Oxobutyrate ⇌ Formate + Propionyl-CoA in the cytosol. 2-Oxobutanoate formate lyase (EC 2.3.1.-, 2.3.1.54), encoded by sdo:SD1155_03495.
- Phosphate + Propionyl-CoA ⇌ Propionyl phosphate + CoA in the cytosol. PTAALT-RXN (EC 2.3.1.-, 2.3.1.222, 2.3.1.8), encoded by sdo:SD1155_05715.
- ATP + Propionate ⇌ ADP + Propionyl phosphate in the cytosol. ATP:propanoate phosphotransferase (EC 2.7.2.1, 2.7.2.15), encoded by sdo:SD1155_10565.
- CoA + Propionyladenylate ⇌ AMP + H+ + Propionyl-CoA in the cytosol. Propionyladenylate:Coa Propionyltransferase (EC 6.2.1.1, 6.2.1.17), encoded by lok:Loa_02491 or sdo:SD1155_02855 or swa:A284_05115.
- Propionate + ATP → Propionyladenylate + PPi in the cytosol. ATP:propanoate adenyltransferase (EC 6.2.1.1, 6.2.1.17), encoded by lok:Loa_02491 or sdo:SD1155_02855 or swa:A284_05115.

Genes: sdo:SD1155_02755, sdo:SD1155_05715, sdo:SD1155_03495, lok:Loa_02491, sdo:SD1155_02855, swa:A284_05115, sdo:SD1155_10565

Subsystem: Propanoate metabolism